E. coli iJR904 (bioasp/meneco-pp): Methionine Metabolism
Organism: an organism or community that the file does not name
4 reactions.
The model file names no subsystems; reactions are grouped by the subsystem or pathway that their identifiers have in BiGG, VMH, KEGG or MetaCyc, so a group may be only a fragment of its pathway.

1. S-adenosylhomocysteine nucleosidase (AHCYSNS), EC 3.2.2.9
   S-Adenosyl-L-homocysteine + H2O => S-Ribosyl-L-homocysteine + Adenine  (cytosol)

2. Cystathionine b-lyase (CYSTL), EC 4.4.1.8
   cyst-L + H2O => Pyruvate + hcys-L + Ammonium  (cytosol)

3. Methionine synthase (METS), EC 2.1.1.13
   5-Methyltetrahydrofolate + hcys-L => 5,6,7,8-Tetrahydrofolate + met-L  (cytosol)

4. Methionine adenosyltransferase (METAT), EC 2.5.1.6
   ATP C10H12N5O13P3 + H2O + met-L => Diphosphate + Phosphate + S-Adenosyl-L-methionine  (cytosol)